Oxidative phosphorylation - Rhizobium leguminosarum bv. trifolii WSM2304
KEGG pathway rlt00190
Organism: Rhizobium leguminosarum bv. trifolii WSM2304 (Prokaryotes > Bacteria > Alphaproteobacteria > Rhizobium)
The steps and any description are KEGG's general ones. This genome's genes are matched to them by orthology.
Only part of this genome's gene assignments is listed here.
Class: Metabolism > Energy metabolism

Reactions
- Succinate + Quinone => Fumarate + Hydroquinone. Quinone + Succinate <=> Hydroquinone + Fumarate (R02164, EC 1.3.5.1). Catalysed by succinate dehydrogenase flavoprotein subunit: Rleg2_3690; succinate dehydrogenase iron-sulfur subunit: Rleg2_3688; succinate dehydrogenase cytochrome b subunit: Rleg2_3692; succinate dehydrogenase membrane anchor subunit: Rleg2_3691.
- Ubiquinone + NADH + H+ => Ubiquinol + NAD+. Ubiquinone + NADH + H+ + 4 H+ <=> Ubiquinol + NAD+ + 4 H+ (R11945, EC 7.1.1.2). Catalysed by NADH-quinone oxidoreductase subunit A: Rleg2_1259; NADH-quinone oxidoreductase subunit B: Rleg2_1260; NADH-quinone oxidoreductase subunit C: Rleg2_1261; NADH-quinone oxidoreductase subunit D: Rleg2_1262; NADH-quinone oxidoreductase subunit E: Rleg2_1264, Rleg2_1266; NADH-quinone oxidoreductase subunit F: Rleg2_1265; NADH-quinone oxidoreductase subunit G: Rleg2_1267; NADH-quinone oxidoreductase subunit H: Rleg2_1268; NADH-quinone oxidoreductase subunit I: Rleg2_1269; NADH-quinone oxidoreductase subunit J: Rleg2_1270; NADH-quinone oxidoreductase subunit K: Rleg2_1271; NADH-quinone oxidoreductase subunit L: Rleg2_1272; NADH-quinone oxidoreductase subunit M: Rleg2_1273; NADH-quinone oxidoreductase subunit N: Rleg2_1274.

Other genes on the map
- Rleg2_5015: cytochrome c oxidase, cbb3-type, subunit I [K00404; EC 7.1.1.9]
- Rleg2_2778: ubiquinol-cytochrome c reductase, iron-sulfur subunit [K00411; EC 7.1.1.8]
- Rleg2_6532: cyd operon protein YbgT [K00424; EC 7.1.1.7]
- Rleg2_6534: cytochrome bd ubiquinol oxidase subunit I [K00425; EC 7.1.1.7]
- Rleg2_6533: cytochrome d ubiquinol oxidase, subunit II [K00426; EC 7.1.1.7]
- Rleg2_1098: Polyphosphate kinase [K00937; EC 2.7.4.1]
- Rleg2_3708: Inorganic diphosphatase [K01507; EC 3.6.1.1]
- Rleg2_0514: H+transporting two-sector ATPase B/B' subunit [K02109]
- Rleg2_3654: ATP synthase F1, alpha subunit [K02111; EC 7.1.2.2, 7.2.2.1]
- Rleg2_3652: ATP synthase F1, beta subunit [K02112; EC 7.1.2.2, 7.2.2.1]
- Rleg2_3655: ATP synthase F1, delta subunit [K02113]
- Rleg2_3653: ATP synthase F1, gamma subunit [K02115]
- Rleg2_0604: protoheme IX farnesyltransferase [K02257; EC 2.5.1.141]
- Rleg2_1228: cytochrome oxidase assembly [K02259; EC 1.17.99.9]
- Rleg2_0603: cytochrome c oxidase, subunit I [K02274; EC 7.1.1.9]
- Rleg2_2267: cytochrome c oxidase, subunit I [K02274; EC 7.1.1.9]
- Rleg2_0602: cytochrome c oxidase, subunit II [K02275; EC 7.1.1.9]
- Rleg2_2268: cytochrome c oxidase subunit II [K02275; EC 7.1.1.9]
- Rleg2_5244: cytochrome c oxidase, subunit II [K02275; EC 7.1.1.9]
- Rleg2_5916: cytochrome c oxidase subunit II [K02275; EC 7.1.1.9]
- Rleg2_0607: Cytochrome-c oxidase [K02276; EC 7.1.1.9]
- Rleg2_2265: cytochrome c oxidase subunit III [K02276; EC 7.1.1.9]
- Rleg2_2266: cytochrome c oxidase subunit III [K02276; EC 7.1.1.9]
- Rleg2_2264: conserved hypothetical conserved membrane protein [K02277; EC 7.1.1.9]
- Rleg2_5985: ubiquinol oxidase, subunit II [K02297; EC 7.1.1.3]
- Rleg2_5986: cytochrome o ubiquinol oxidase, subunit I [K02298; EC 7.1.1.3]
- Rleg2_2502: FAD-dependent pyridine nucleotide-disulphide oxidoreductase [K03885; EC 1.6.5.9]
- Rleg2_5243: cytochrome c oxidase, subunit I [K15408; EC 7.1.1.9]
- Rleg2_0166: protein of unknown function DUF344 [K22468; EC 2.7.4.34]
- Rleg2_4042: protein of unknown function DUF344 [K22468; EC 2.7.4.34]
- Rleg2_4575: protein of unknown function DUF344 [K22468; EC 2.7.4.34]

Modules complete in this genome
- Cytochrome c oxidase, cbb3-type (M00156)
- Cytochrome bd ubiquinol oxidase (M00153)
- NADH:quinone oxidoreductase, prokaryotes (M00144)
- Succinate dehydrogenase, prokaryotes (M00149)
- Cytochrome bc1 complex respiratory unit (M00151)
- Cytochrome c oxidase, prokaryotes (M00155)
- F-type ATPase, prokaryotes and chloroplasts (M00157)
